Nucleotide interconversion in Ureaplasma urealyticum serovar 2 str ATCC 27814
Subsystem of AGORA2 Ureaplasma urealyticum serovar 2 str ATCC 27814, a genome-scale metabolic model of Ureaplasma urealyticum serovar 2 str ATCC 27814, version 2.01. It holds 35 reactions and 20 genes.

1. deoxycytidine kinase, EC 2.7.1.74
   ATP + Deoxycytidine <=> ADP + dCMP + proton  (cytosol)

2. Cytidylate Kinase (dCMP), EC 2.7.4.13, 2.7.4.14, 2.7.4.25
   ATP + dCMP <=> ADP + dCDP  (cytosol)
   Genes: UUR2_RS01780 or WP_004025605.1
   Rhea 25097; KEGG R01665; MetaNetX MNXR97053

3. adenylate kinase (dCTP)
   AMP + dCTP <=> ADP + dCDP  (cytosol)
   Genes: 626096.4.246_17.peg

4. Adenylate Kinase, EC 2.7.4.3
   AMP + ATP <=> 2 ADP  (cytosol)
   Genes: 626096.4.246_17.peg
   Rhea 12976; KEGG R00127; MetaNetX MNXR95450

5. adenylate kinase (dTTP)
   AMP + dTTP <=> ADP + dTDP  (cytosol)
   Genes: 626096.4.246_17.peg

6. adenylate kinase (dUTP)
   AMP + dUTP <=> ADP + dUDP  (cytosol)
   Genes: 626096.4.246_17.peg

7. ATP:dUMP Phosphotransferase, EC 3.2.1.18
   ATP + dUMP <=> ADP + dUDP  (cytosol)
   Genes: (UUR2_RS01075 or WP_004026384.1) or WP_004026755.1
   MetaNetX MNXR70065

8. adenylate kinase (Inorganic triphosphate), EC 2.7.4.3
   AMP + triphosphate(5-) <=> ADP + Diphosphate  (cytosol)
   Genes: WP_004025873.1 or UUR2_RS01270
   MetaNetX MNXR480

9. Adentylate Kinase (GTP), EC 2.7.4.10, 2.7.4.4
   AMP + GTP <=> ADP + GDP  (cytosol)
   Genes: 626096.4.246_17.peg
   MetaNetX MNXR95452

10. adenylate kinase (dATP)
   AMP + dATP <=> ADP + dADP  (cytosol)
   Genes: 626096.4.246_17.peg

11. guanylate kinase (GMPdATP), EC 2.7.4.8
   dATP + GMP <=> dADP + GDP  (cytosol)
   Genes: WP_004026384.1 or UUR2_RS01075
   MetaNetX MNXR69139

12. ATP:AMP Phosphotransferase Ec:2.7.4.11
   ATP + dAMP(2-) <=> ADP + dADP  (cytosol)
   Genes: UUR2_RS01270 or WP_004025873.1
   MetaNetX MNXR68634

13. adenylate kinase (dGTP)
   AMP + dGTP <=> ADP + dGDP  (cytosol)
   Genes: 626096.4.246_17.peg

14. Deoxyguanylate Kinase (dGMP:ATP), EC 2.7.4.12, 2.7.4.13, 2.7.4.8
   ATP + dGMP <=> ADP + dGDP  (cytosol)
   Genes: (UUR2_RS01075 or WP_004026384.1) or (WP_004026384.1 or UUR2_RS01075)
   Rhea 12700; KEGG R02090; MetaNetX MNXR97320

15. 3, 5-Bisphosphate Nucleotidase, EC 3.1.3.7, 3.1.3.97
   Water + adenosine 3,5-bismonophosphate(4-) => AMP + hydrogenphosphate  (cytosol)
   Rhea 10043; KEGG R00188; MetaNetX MNXR96321

16. CTP Synthase (NH3), EC 6.3.4.2
   ATP + Ammonium + UTP => ADP + CTP + 2 proton + hydrogenphosphate  (cytosol)
   Genes: WP_004025711.1 or UUR2_RS01450
   Rhea 16600; KEGG R00571; MetaNetX MNXR96944

17. adenylate kinase (CTP)
   AMP + CTP <=> ADP + CDP  (cytosol)
   Genes: 626096.4.246_17.peg

18. Cytidylate Kinase (CMP), EC 2.7.4.14, 2.7.4.25
   ATP + CMP <=> ADP + CDP  (cytosol)
   Genes: WP_004025605.1 or UUR2_RS01780
   Rhea 11603; KEGG R00512; MetaNetX MNXR97047

19. ATPcytidine 5-Phosphotransferase, EC 2.7.1.213, 2.7.1.48
   ATP + Cytidine => ADP + CMP + proton  (cytosol)
   Genes: UUR2_RS01730 or WP_004026048.1
   Rhea 24677; KEGG R00513; MetaNetX MNXR97041

20. cytidine kinase (GTP), EC 2.7.1.213, 2.7.1.48
   Cytidine + GTP => CMP + GDP + proton  (cytosol)
   Genes: UUR2_RS01730 or WP_004026048.1
   Rhea 28165; KEGG R00517; MetaNetX MNXR97042

21. ITPcytidine 5-phosphotransferase, EC 2.7.4.14
   Cytidine + ITP(3-) => CMP + proton + IDP(3-)  (cytosol)
   Genes: WP_004025605.1 or UUR2_RS01780
   MetaNetX MNXR73711

22. UTPcytidine 5-phosphotransferase, EC 2.7.1.48
   Cytidine + UTP => CMP + proton + UDP  (cytosol)
   Genes: UUR2_RS01730 or WP_004026048.1
   MetaNetX MNXR73672

23. Deoxyadenosine Kinase, EC 2.7.1.145, 2.7.1.74, 2.7.1.76
   ATP + 2-deoxyadenosine => ADP + dAMP(2-) + proton  (cytosol)
   Genes: UUR2_RS00520 and UUR2_RS00520
   Rhea 23455; KEGG R02089; MetaNetX MNXR97079

24. Deoxyuridine Kinase (ATP:Deoxyuridine), EC 2.7.1.145, 2.7.1.21
   ATP + Deoxyuridine => ADP + dUMP + proton  (cytosol)
   Genes: UUR2_RS03405 or WP_004027364.1
   Rhea 28209; KEGG R02099; MetaNetX MNXR97817

25. Deoxyuridine Phosphorylase, EC 2.4.2.1, 2.4.2.2, 2.4.2.3, 2.4.2.4
   Deoxyuridine + hydrogenphosphate <=> 2-Deoxy-D-ribose 1-phosphate + uracil  (cytosol)
   Genes: UUR2_RS01435 or UUR2_RS01920 or WP_004026174.1
   Rhea 22827; KEGG R02484; MetaNetX MNXR97818

26. Guanylate Kinase (GMP:ATP), EC 2.7.4.8
   ATP + GMP <=> ADP + GDP  (cytosol)
   Genes: (WP_004026384.1 or UUR2_RS01075) or (UUR2_RS01075 or WP_004026384.1)
   Rhea 20783; KEGG R00332; MetaNetX MNXR100144

27. Inosine hydrolase, EC 3.2.2.8
   Water + Inosine => Hypoxanthine + D-ribose  (cytosol)
   Genes: WP_004025792.1
   MetaNetX MNXR69281

28. ATP:nucleoside-phosphate phosphotransferase
   ATP + Nucleoside phosphate <=> ADP + Nucleoside diphosphate  (cytosol)
   Genes: WP_004026384.1 or UUR2_RS01075

29. Purine-Nucleoside Phosphorylase (Adenosine), EC 2.4.2.1
   Adenosine + hydrogenphosphate <=> Adenine + alpha-D-Ribose 1-phosphate  (cytosol)
   Genes: UUR2_RS01435 or WP_004026174.1
   Rhea 27645; KEGG R01561; MetaNetX MNXR103343

30. Purine-Nucleoside Phosphorylase (Xanthosine), EC 2.4.2.-, 2.4.2.1
   hydrogenphosphate + xanthosine <=> alpha-D-Ribose 1-phosphate + Xanthine  (cytosol)
   Genes: UUR2_RS01435 or WP_004026174.1
   Rhea 27641; KEGG R02297; MetaNetX MNXR103349

31. Thymidine Kinase (ATP:Thymidine), EC 2.7.1.145, 2.7.1.21
   ATP + Thymidine => ADP + dTMP + proton  (cytosol)
   Genes: UUR2_RS03405 or WP_004027364.1
   KEGG R01567; MetaNetX MNXR104885

32. DTMP Kinase, EC 2.7.4.12, 2.7.4.13, 2.7.4.9
   ATP + dTMP => ADP + dTDP  (cytosol)
   Genes: UUR2_RS00165 or WP_004026755.1
   Rhea 13520; KEGG R02094; MetaNetX MNXR97804

33. UMP Kinase, EC 2.7.4.14, 2.7.4.22, 2.7.4.4
   ATP + UMP <=> ADP + UDP  (cytosol)
   Genes: (UUR2_RS01270 or WP_004025873.1) or (WP_004026384.1 or UUR2_RS01075)
   KEGG R00158; MetaNetX MNXR105118

34. Uridine triphosphate:AMP phosphotransferase, EC 2.7.4.10
   AMP + UTP <=> ADP + UDP  (cytosol)
   Genes: 626096.4.246_17.peg
   MetaNetX MNXR73615

35. ATP:Deoxyguanosine 5-Phosphotransferase, EC 2.7.1.113
   ATP + Deoxyguanosine => ADP + dGMP + proton  (cytosol)
   Genes: (UUR2_RS00520 and UUR2_RS00520) or UUR2_RS00520
   MetaNetX MNXR1527

Genes: 626096.4.246_17.peg, WP_004025873.1, UUR2_RS01270, WP_004025711.1, UUR2_RS01450, UUR2_RS01730, WP_004026048.1, WP_004025605.1, UUR2_RS01780, UUR2_RS00520, UUR2_RS01075, WP_004026384.1, UUR2_RS00165, WP_004026755.1, UUR2_RS03405, WP_004027364.1, UUR2_RS01435, UUR2_RS01920, WP_004026174.1, WP_004025792.1